657318.4 (emmamglass/Bacterial_Pathogens_GENRE_Database), a genome-scale metabolic model of Agathobacter rectalis DSM 17629: subsystems with one or two reactions
The model file names no subsystems; reactions are grouped by the subsystem or pathway that their identifiers have in BiGG, VMH, KEGG or MetaCyc, so a group may be only a fragment of its pathway.
Identifiers like ert:EUR_17040 are KEGG genes, often of other species, which seem to stand in for this genome's matching genes.

Cyanoamino acid metabolism
1. (R)-Prunasin beta-D-glucohydrolase (rxn15343_c), EC 3.2.1.118
   H2O + (R)-Prunasin ⇌ Mandelonitrile + ALPHA-D-GLUCOSE  (cytosol)
   Genes: ert:EUR_17040 or pms:KNP414_03467 or ert:EUR_20760 or noa:BKM31_32915 or now:GBF35_11770 or ert:EUR_24580
2. amygdalin beta-glucosidase (rxn15387_c), EC 3.2.1.117
   (R)-Prunasin + ALPHA-D-GLUCOSE ⇌ (R)-Amygdalin + H2O  (cytosol)
   Genes: ert:EUR_17040 or pms:KNP414_03467 or ert:EUR_20760 or noa:BKM31_32915 or now:GBF35_11770 or ert:EUR_24580

Phenylpropanoid biosynthesis
1. Beta-D-Glucosyl-2-Coumarinate Glucohydrolase (rxn33569_c), EC 3.2.1.21
   beta-D-Glucosyl-2-coumarinate + H2O ⇌ beta-D-Glucose + 2-Coumarinate  (cytosol)
   Genes: ert:EUR_17040 or pms:KNP414_03467 or ert:EUR_20760 or noa:BKM31_32915 or now:GBF35_11770 or ert:EUR_24580
2. S-Adenosyl-L-Methionine:Caffeoyl-Coa 3-O-Methyltransferase (rxn33703_c), EC 2.1.1.104
   5-Hydroxyferuloyl-CoA + S-Adenosyl-L-methionine ⇌ Sinapoyl-CoA + S-Adenosyl-homocysteine + H+  (cytosol)
   Genes: bce:BC4378

Carbon fixation in photosynthetic organisms
1. Transketolase, Putative (rxn31366_c), EC 2.2.1.1
   D-fructose-6-phosphate + Glyceraldehyde3-phosphate ⇌ D-Xylulose5-phosphate + D-Erythrose4-phosphate  (cytosol)
   Genes: ert:EUR_26710 or ere:EUBREC_2459 or ert:EUR_32190 or ert:EUR_32180
2. Sedoheptulose 1,7-Bisphosphate D-Glyceraldehyde-3-Phosphate-Lyase (rxn31868_c), EC 4.1.2.-, 4.1.2.13
   Glycerone-phosphate + D-Erythrose4-phosphate ⇌ Sedoheptulose 1,7-bisphosphate  (cytosol)
   Genes: htl:HPTL_0834 or ert:EUR_03210

Chloroalkane and chloroalkene degradation
1. Reduced Ferredoxin:Acetylene Oxidoreductase (Atp-Hydrolysing) (rxn06926_c), EC 1.18.6.1
   Ethyne + H2O + ATP + H+ + Reducedferredoxin ⇌ Ethylene + ADP + Phosphate + Oxidizedferredoxin  (cytosol)
   Genes: mig:Metig_1419 or chd:Calhy_2145 or dku:Desku_2205 or ceu:A7L45_06245 or psa:PST_1326 or metf:CFE53_03355
2. cis-3-Chloro-2-propene-1-ol:NAD+ oxidoreductase (rxn14089_c), EC 1.1.1.1
   cis-3-Chloro-2-propene-1-ol + NAD ⇌ cis-3-Chloroallyl aldehyde + NADH + H+  (cytosol)
   Genes: sgp:SpiGrapes_1472 or ert:EUR_30360

superpathway of seleno-compound metabolism
1. O3-Acetyl-L-serine acetate-lyase (adding hydrogen sulfide) (rxn35480_c), EC 2.5.1.47
   O-Acetyl-L-serine + Selenide ⇌ Selenocysteine + Acetate  (cytosol)
   Genes: ert:EUR_26550 or ert:EUR_32080 or pfla:Pflav_073950

Biosynthesis of unsaturated fatty acids
1. rxn07573 (rxn07573_c), EC 1.1.1.-
   3-Oxostearoyl-CoA + NADPH + H+ ⇌ 3-Hydroxystearoyl-CoA + NADP  (cytosol)
   Genes: rum:CK1_08630 or ert:EUR_08150 or ere:EUBREC_3145

citrate lyase activation
1. Atp:3'-Dephospho-Coa 5-Triphosphoribosyltransferase (rxn09320_c), EC 2.4.2.52, 2.7.8.25
   Dephospho-CoA + ATP ⇌ 2'-(5''-triphosphoribosyl)-3'-dephospho-CoA + Adenine  (cytosol)
   Genes: auh:AWM75_07060

Steroid degradation
1. androstenedione:acceptor Delta1-oxidoreductase (rxn16722_c), EC 1.3.99.4
   Androstenedione + A ⇌ AH2 + 1,4-Androstadiene-3,17-dione  (cytosol)
   Genes: ded:DHBDCA_p2416
2. Androsta-1,4-Diene-3,17-Dione,Nadh:Oxygen Oxidoreductase (9Alpha-Hydroxylating) (rxn16701_c), EC 1.14.13.142
   1,4-Androstadiene-3,17-dione + NADH + O2 + H+ → 9alpha-Hydroxyandrosta-1,4-diene-3,17-dione + H2O + NAD  (cytosol)
   Genes: samy:DB32_002248

molybdenum cofactor biosynthesis
1. ATP:molybdopterin adenylyltransferase (rxn16574_c), EC 2.7.7.75
   Molybdopterin + ATP ⇌ 5'-O-{[({[(5aR,8R,9aR)-2-amino-4-oxo-6-sulfanyl-7-sulfido-3,5,5a,8,9a,10-hexahydro-4H-pyrano[3,2-g]pteridin-8-yl]methoxy}phosphinato)oxy]phosphinato}adenosine + PPi  (cytosol)
   Genes: blau:DQQ01_04415 or ert:EUR_05930 or rpne:NCTC8284_03738
2. Adenylyl-Molybdopterin:Molybdate Molybdate Transferase (Amp-Forming) (rxn16583_c), EC 2.10.1.1
   Molybdate + 5'-O-{[({[(5aR,8R,9aR)-2-amino-4-oxo-6-sulfanyl-7-sulfido-3,5,5a,8,9a,10-hexahydro-4H-pyrano[3,2-g]pteridin-8-yl]methoxy}phosphinato)oxy]phosphinato}adenosine + H+ ⇌ Mo-molybdopterin + H2O + AMP  (cytosol)
   Genes: lxl:KDY119_02433 or iva:Isova_2221 or aai:AARI_04680

Penicillin and cephalosporin biosynthesis
1. Penicillin hydrolase (rxn07099_c), EC 3.5.2.6
   Penam + H2O ⇌ Penicilloic acid + H+  (cytosol)
   Genes: meku:HUW50_02735 or ppis:B1L02_06330 or ada:A5CPEGH6_06590

Biosynthesis of ansamycins
1. 1-deoxy-1-imino-D-erythrose 4-phosphate synthase (rxn38499_c), EC 2.2.1.1
   ribose-5-phosphate + Aminofructose 6-phosphate ⇌ Iminoerythrose 4-phosphate + Sedoheptulose7-phosphate  (cytosol)
   Genes: ert:EUR_26710 or ere:EUBREC_2459 or ert:EUR_32190 or ert:EUR_32180

fatty acid beta-oxidation II (peroxisome)
1. Acyl-Coa Oxidase (rxn35693_c), EC 1.3.3.6
   Hexanoyl-CoA + O2 → (2E)-Hexenoyl-CoA + H2O2  (cytosol)
   Genes: ert:EUR_03530 or fnu:FN1424

Styrene degradation
1. Acrylamidase (rxn38278_c), EC 3.5.1.4
   Acrylamide + H2O → Acrylate + NH3  (cytosol)
   Genes: lagg:B0E33_10030 or vei:Veis_0353 or mvq:MYVA_1393

Aminobenzoate degradation
1. Acylamide aminohydrolase (rxn03869_c), EC 3.5.1.4
   Benzamide + H2O → Benzoate + NH3  (cytosol)
   Genes: lagg:B0E33_10030 or vei:Veis_0353 or mvq:MYVA_1393
2. Benzoyl phosphate phosphohydrolase (rxn01034_c), EC 3.6.1.7
   Benzoyl phosphate + H2O → Phosphate + H+ + Benzoate  (cytosol)
   Genes: ert:EUR_31040

cyanate degradation
1. Carbonic acid hydro-lyase (rxn37640_c), EC 4.2.1.1
   H2CO3 + H+ ⇌ H2O + CO2  (cytosol)
   Genes: asip:AQUSIP_11000

lactose degradation II
1. 3-Ketolactose Hydrolase (rxn38162_c), EC 3.2.1.23
   3-Ketolactose + H2O ⇌ 3-Keto-beta-D-galactose + beta-D-Glucose  (cytosol)
   Genes: ert:EUR_16880 or ert:EUR_16870 or ert:EUR_16730 or ert:EUR_23330 or fmg:HYN48_03960 or lacs:H4075_15315

glycerol degradation V
1. Phosphoenolpyruvate:glycerone phosphotransferase (rxn00745_c), EC 2.7.1.121
   Glycerone + Phosphoenolpyruvate → Pyruvate + Glycerone-phosphate  (cytosol)
   Genes: prot:BTA34_13940 or cub:BJK06_17685 or arca:HC352_05765

Steroid hormone biosynthesis
1. Estrone 3-sulfate sulfohydrolase (rxn02798_c), EC 3.1.6.1, 3.1.6.2
   Estrone 3-sulfate + H2O → Estrone + Sulfate + H+  (cytosol)
   Genes: vir:X953_15095

Taurine and hypotaurine metabolism
1. Acetate Kinase (Ec:2.7.2.1) (rxn34299_c), EC 2.7.2.15
   ATP + Acetate ⇌ Acetylphosphate + ADP  (cytosol)
   Genes: ert:EUR_09670
2. Acetyl-Coa:Phosphate Acetyltransferase (rxn34298_c), EC 2.3.1.8
   Phosphate + Acetyl-CoA ⇌ CoA + Acetylphosphate  (cytosol)
   Genes: ert:EUR_10150

acetyl-CoA fermentation to butanoate II
1. (S)-3-Hydroxybutanoyl-CoA:NADP+ oxidoreductase (rxn03861_c), EC 1.1.1.157, 1.1.1.36
   3-Hydroxybutanoyl-CoA + NADP ⇌ NADPH + H+ + Acetoacetyl-CoA  (cytosol)
   Genes: ert:EUR_03520

Arachidonic acid metabolism
1. Glutathione: 15-HPETE oxidoreductase (rxn04841_c), EC 1.11.1.9
   15(S)-HPETE + 2 GSH → Oxidized glutathione + 15(S)-HETE + H2O  (cytosol)
   Genes: apm:HIMB5_00006620
2. Glutathione: 5-HPETE oxidoreductase (rxn04840_c), EC 1.11.1.9
   5(S)-HPETE + 2 GSH → 5-HETE + H2O + Oxidized glutathione  (cytosol)
   Genes: apm:HIMB5_00006620

Biosynthesis of type II polyketide products
1. R09354 (rxn16195_c)
   Plicamycin → 4'-keto-mithramycin + 2 H+  (cytosol)
   Genes: ag:CAK50787

Polyketide sugar unit biosynthesis
1. S-Adenosyl-L-Methionine:Dtdp-3-Amino-3,4,6-Trideoxy-Alpha-D-Glucopyranose 3-N,N-Dimethyltransferase (rxn03814_c), EC 2.1.1.234
   dTDP-3-amino-3,4,6-trideoxy-alpha-D-glucose + 2 S-Adenosyl-L-methionine → dTDP-alpha-D-desosamine + 2 S-Adenosyl-homocysteine + 2 H+  (cytosol)
   Genes: ag:AAC68678

Caprolactam degradation
1. epsilon-Caprolactone lactonohydrolase (rxn02663_c), EC 3.1.1.-, 3.1.1.17
   2-Oxepanone + H2O → 6-Hydroxyhexanoate + H+  (cytosol)
   Genes: lmoi:VV02_16325 or ert:EUR_27150

N-Glycan biosynthesis
1. GDPmannose:dolichyl-phosphate O-beta-D-mannosyltransferase (rxn05918_c), EC 2.4.1.83
   Dolichyl phosphate + H+ + GDP-mannose ⇌ Dolichyl phosphate D-mannose + GDP  (cytosol)
   Genes: mag:amb1082 or bpo:BP951000_2221

Butirosin and neomycin biosynthesis
1. FMN reductase (rxn13939_c), EC 1.5.1.-, 1.5.1.29, 1.5.1.38
   NADPH + FMN + H+ ⇌ NADP + FMNH2  (cytosol)
   Genes: bcu:BCAH820_1713
2. FMNH2:NAD+ oxidoreductase (rxn03974_c), EC 1.5.1.-, 1.5.1.29, 1.5.1.39
   NAD + FMNH2 ⇌ NADH + FMN + H+  (cytosol)
   Genes: fcl:A4G17_04940

Fluorobenzoate degradation
1. 5-fluoromuconolactone lactonohydrolase (rxn07908_c), EC 3.1.1.45
   5-Fluoromuconolactone + H2O ⇌ F- + 2 H+ + Maleylacetate  (cytosol)
   Genes: lgl:AO203_08880
2. 4-fluoromuconolactone lactonohydrolase (rxn07909_c), EC 3.1.1.45
   4-Fluoromuconolactone + H2O ⇌ 2 H+ + F- + Maleylacetate  (cytosol)
   Genes: lgl:AO203_08880

Toluene degradation
1. Dienelactone Hydrolase (rxn16084_c), EC 3.1.1.45
   2-Chloro-5-methyl-cis-dienelactone + H2O ⇌ 2-Chloro-5-methylmaleylacetate + H+  (cytosol)
   Genes: lgl:AO203_08880
2. Dienelactone Hydrolase (rxn16082_c), EC 3.1.1.45
   3-Chloro-2-methylmaleylacetate + H+ → 3-Chloro-2-methyldienelactone + H2O  (cytosol)
   Genes: lgl:AO203_08880

Biosynthesis of vancomycin group antibiotics
1. rxn04482 (rxn04482_c)
   (S)-4-Hydroxymandelate + FMN ⇌ 4-Hydroxybenzoylformate + FMNH2  (cytosol)
   Genes: fpra:CG447_04040

Nitrotoluene degradation
1. rxn07824 (rxn07824_c), EC 1.12.99.6, 1.2.7.1, 1.2.99.2
   2,4-Diamino-6-nitrotoluene ⇌ 2,4-Diamino-6-hydroxylaminotoluene  (cytosol)
   Genes: twi:Thewi_0374

Zeatin biosynthesis
1. delta2-isopentenyl-diphosphate:tRNA isopentenyltransferase (rxn14073_c), EC 2.5.1.75
   tRNA + DMAPP ⇌ tRNA containing 6-isopentenyladenosine + PPi  (cytosol)
   Genes: ert:EUR_13330

Naphthalene degradation
1. Alcohol:Nad+ Oxidoreductase (rxn31891_c), EC 1.1.1.1
   (2-Naphthyl)methanol + NAD ⇌ 2-Naphthaldehyde + NADH + H+  (cytosol)
   Genes: sgp:SpiGrapes_1472 or ert:EUR_30360
2. 1-Hydroxymethylnaphthalene:Nad+ Oxidoreductase (rxn04726_c), EC 1.1.1.1
   1-Naphthalenemethanol + NAD ⇌ 1-Naphthaldehyde + NADH + H+  (cytosol)
   Genes: sgp:SpiGrapes_1472 or ert:EUR_30360

C5-Branched dibasic acid metabolism
1. Succinyl-CoA:citramalate CoA-transferase (rxn01734_c), EC 2.8.3.20, 2.8.3.7
   Itaconate + Succinyl-CoA ⇌ Itaconyl-CoA + Succinate  (cytosol)
   Genes: rim:ROI_02670

Metabolism of xenobiotics by cytochrome P450
1. 1,2-Dihydronaphthalene-1,2-diol dehydrogenase (rxn32876_c), EC 1.3.1.20
   1,2-Dihydronaphthalene-1,2-diol + NADP → 1,2-Naphthalenediol + NADPH + H+  (cytosol)
   Genes: ppy:PPE_00921

peptidoglycan biosynthesis II (staphylococci)
1. rxn44448_c
   2 [N-acetylglucosamine-N-acetylmuramoyl-L-alanyl-D-glutamyl-L-lysyl-(Gly5)-D-alanyl-D-alanine]2 diphospho-undecaprenyl ⇌ N-acetylglucosamine--N-acetylmuramoyl-(tetrapeptide) diphospho-undecaprenol dimer with D,D cross-link (S. aureus) + D-Alanine  (cytosol)
2. RXN-11065 (rxn21365_c), EC 3.4.16.4
   2 [N-acetylglucosamine-N-acetylmuramoyl-L-alanyl-D-glutamyl-L-lysyl-(Gly5)-D-alanyl-D-alanine]2 diphospho-undecaprenyl + 3 H2O → N-acetylglucosamine--N-acetylmuramoyl-(tetrapeptide) diphospho-undecaprenol dimer with D,D cross-link (S. aureus) + 4 D-Alanine + Bactoprenyl diphosphate  (cytosol)

yersiniabactin biosynthesis
1. rxn44229_c
   (salicyl)adenylate + 6 NADPH + 3 S-Adenosyl-L-methionine + 3 H+ + Malonyl-CoA + 3 L-Cysteine ⇌ Yersiniabactin + 8 H2O + 6 NADP + CoA + AMP  (cytosol)
2. yersiniabactin synthase (rxn21403_c)
   (salicyl)adenylate + NADPH + 3 S-Adenosyl-L-methionine + 8 H+ + Malonyl-CoA + 3 L-Cysteine → Yersiniabactin + 8 H2O + NADP + CoA + AMP + 3 S-Adenosyl-homocysteine  (cytosol)

iron reduction and absorption
1. RXN-9458.ce (rxn25583_c)
   2 Fe2+ [extracellular] ⇌ 2 Fe2+ [cytosol]

poly(ribitol phosphate) wall teichoic acid biosynthesis I (B. subtilis)
1. Udp-N-Acetyl-D-Mannosamine:N-Acetyl-Beta-D-Glucosaminyldiphosphoundecaprenol Beta-1,4-N-Acetylmannosaminyltransferase (rxn03852_c), EC 2.4.1.187
   Undecaprenyl diphospho N-acetyl-glucosamine + UDP-N-acetyl-D-mannosamine ⇌ N-Acetyl-beta-D-mannosaminyl-1,4-N-acetyl-D- glucosaminyldiphosphoundecaprenol + UDP  (cytosol)

oleate biosynthesis III (cyanobacteria)
1. glycerol-3-phosphate acyltransferase (C18:0) (rxn34959_c)
   Glycerol-3-phosphate + Stearoyl-[acyl-carrier protein] ⇌ 1-octadecanoyl-sn-glycerol 3-phosphate + ACP  (cytosol)

enterobacterial common antigen biosynthesis
1. Udp-N-Acetyl-D-Glucosamine:Undecaprenyl-Phosphate N-Acetyl-D-Glucosamine Phosphotransferase (rxn08040_c), EC 2.7.8.33
   UDP-N-acetylglucosamine + Undecaprenylphosphate ⇌ UMP + Undecaprenyl diphospho N-acetyl-glucosamine  (cytosol)

holomycin biosynthesis
1. rxn45219_c
   ATP + L-Cysteine + ACP ⇌ PPi + AMP  (cytosol)

superpathway of histidine, purine, and pyrimidine biosynthesis
1. rxn46468_c, EC 2.1.3.2
   Phosphate + H+ → L-Aspartate + Carbamoylphosphate  (cytosol)

stearate biosynthesis III (fungi)
1. rxn40849_c
   CoA + Stearoyl-[acyl-carrier protein] ⇌ strcoa + ACP  (cytosol)

Steroid biosynthesis
1. (S)-2,3-Epoxysqualene mutase (cyclizing, cycloartenol-forming) (rxn02291_c), EC 5.4.99.8
   Squalene 2,3-oxide ⇌ Cycloartenol  (cytosol)

lovastatin biosynthesis
1. Acyl-Coa:Malonyl-Coa C-Acyltransferase (Decarboxylating, Oxoacyl- And Enoyl-Reducing, Thioester-Hydrolysing) (rxn07217_c), EC 2.3.1.161
   11 NADPH + S-Adenosyl-L-methionine + Acetyl-CoA + 18 H+ + 8 Malonyl-CoA → 6 H2O + 11 NADP + 9 CoA + 8 CO2 + S-Adenosyl-homocysteine + Dihydromonacolin L  (cytosol)

superpathway of L-arginine, putrescine, and 4-aminobutanoate degradation
1. rxn41010_c, EC 6.3.1.11
   ATP + L-Glutamate + Putrescine → ADP + Phosphate + H+  (cytosol)

nitrogen fixation I (ferredoxin)
1. NITROGENASE-RXN (rxn20289_c), EC 1.18.6.1
   16 H2O + 16 ATP + N2 + 8 Reduced-ferredoxins ⇌ 16 ADP + 16 Phosphate + 2 NH3 + 6 H+ + H2 + 8 Oxidized-ferredoxins  (cytosol)